One subsystem of 487.517 (emmamglass/Bacterial_Pathogens_GENRE_Database), a genome-scale metabolic model of Neisseria meningitidis: 6 reactions and 9 genes.
The model file names no subsystems; reactions are grouped by the subsystem or pathway that their identifiers have in BiGG, VMH, KEGG or MetaCyc, so a group may be only a fragment of its pathway.
Identifiers like achr:C2U31_11105 are KEGG genes, often of other species, which seem to stand in for this genome's matching genes.

reaction | equation | compartment | EC | gene rule | PMID
ATP:propanoate phosphotransferase | Propionate + ATP <-> Propionyl phosphate + ADP | cytosol | 2.7.2.1, 2.7.2.15 | achr:C2U31_11105 or ngk:NGK_1807 or nma:NMA1718 or nma:NMA2050 | -
PTAALT-RXN | Phosphate + Propionyl-CoA <-> CoA + Propionyl phosphate | cytosol | 2.3.1.-, 2.3.1.222, 2.3.1.8 | nmw:NMAA_0481 | -
2-Methylisocitrate Dehydratase | cis-2-Methylaconitate + H2O <-> Methylisocitrate | cytosol | 4.2.1.99 | nma:NMA1761 | -
(2S,3R)-3-Hydroxybutane-1,2,3-tricarboxylate pyruvate-lyase | Methylisocitrate <-> Pyruvate + Succinate | cytosol | 4.1.3.30 | nma:NMA2055 | -
Propanoate:CoA ligase (ADP-forming) | Propionate + ATP + CoA <-> ADP + Phosphate + Propionyl-CoA | cytosol | 6.2.1.13 | hhg:XM38_017340 | -
Propanoyl-Coa:Oxaloacetate C-Propanoyltransferase | Propionyl-CoA + H2O + Oxaloacetate -> 2-Methylcitrate + CoA + H+ | cytosol | 2.3.3.5, 4.1.3.31 | nme:NMB0431 | -

Genes: nme:NMB0431, achr:C2U31_11105, ngk:NGK_1807, nma:NMA1718, nma:NMA2050, nmw:NMAA_0481, nma:NMA2055, nma:NMA1761, hhg:XM38_017340

Subsystem: Propanoate metabolism